AGORA2 Cutibacterium acnes HL046PA2: Nucleotide salvage pathway
Organism: Cutibacterium acnes HL046PA2
4 reactions and 7 genes.

1. Adenine Phosphoribosyltransferase (ADPT), EC 2.4.2.7, 2.4.2.8
   Adenine + 5-Phospho-alpha-D-ribose 1-diphosphate → AMP + Diphosphate  (cytosol)
   Genes: WP_002516613.1 or HMPREF9593_RS05295
   Rhea 16612; KEGG R00190; MetaNetX MNXR95482

2. Guanine Phosphoribosyltransferase (GUAPRT), EC 2.4.2.22, 2.4.2.7, 2.4.2.8
   Guanine + 5-Phospho-alpha-D-ribose 1-diphosphate → GMP + Diphosphate  (cytosol)
   Genes: HMPREF9593_RS01350 or HMPREF9593_RS07825
   Rhea 25427; KEGG R01229; MetaNetX MNXR100409

3. Hypoxanthine Phosphoribosyltransferase (Hypoxanthine) (HXPRT), EC 2.4.2.8
   Hypoxanthine + 5-Phospho-alpha-D-ribose 1-diphosphate → IMP + Diphosphate  (cytosol)
   Genes: HMPREF9593_RS01350
   Rhea 17976; KEGG R01132; MetaNetX MNXR100752

4. uracil phosphoribosyltransferase (UPPRT), EC 2.4.2.9
   5-Phospho-alpha-D-ribose 1-diphosphate + uracil → Diphosphate + UMP  (cytosol)
   Genes: (HMPREF9593_RS06130 or HMPREF9593_RS08620 or WP_002514629.1) and HMPREF9593_RS06130
   KEGG R00966; MetaNetX MNXR105142

Genes: WP_002516613.1, HMPREF9593_RS05295, HMPREF9593_RS01350, HMPREF9593_RS07825, HMPREF9593_RS06130, HMPREF9593_RS08620, WP_002514629.1